TRUNC_050 (petemeng/metagenomics-best-practices): MUC-GLYCAN DEG
Organism: an organism or community that the file does not name
8 reactions and 1 gene.

1. chitobiose N-acetylglucosaminohydrolase, EC 3.2.1.52
   H2O + Chitobiose -> 2 N-Acetyl-D-glucosamine  (cytosol)
   Genes: TRUNC_050__k141_22112_47

2. beta-D-Galactosyl-1,4-beta-D-glucosylceramide N-acetylhexosaminohydrolase, EC 3.2.1.52
   H2O + GA2 -> N-Acetyl-D-chondrosamine + LacCer  (cytosol)
   Genes: TRUNC_050__k141_22112_47

3. Trihexosylceramide N-acetylhexosaminohydrolase, EC 3.2.1.52
   H2O + Globoside -> N-Acetyl-D-chondrosamine + Trihexosylceramide  (cytosol)
   Genes: TRUNC_050__k141_22112_47

4. N-Acetyl-D-galactosaminyl-(N-acetylneuraminyl)-D-galactosyl-D- glucosylceramide N-acetylhexosaminohydrolase, EC 3.2.1.52
   H2O + GM2 -> N-Acetyl-D-chondrosamine + GM3  (cytosol)
   Genes: TRUNC_050__k141_22112_47

5. chitobiose N-acetylglucosaminohydrolase, EC 3.2.1.52
   H2O + Chitobiose -> 2 N-Acetyl-beta-D-glucosamine  (cytosol)
   Genes: TRUNC_050__k141_22112_47

6. beta-D-Galactosyl-1,4-beta-D-glucosylceramide N-acetylhexosaminohydrolase, EC 3.2.1.52
   H2O + GA2 -> LacCer + N-Acetyl-beta-D-galactosamine  (cytosol)
   Genes: TRUNC_050__k141_22112_47

7. Trihexosylceramide N-acetylhexosaminohydrolase, EC 3.2.1.52
   H2O + Globoside -> Trihexosylceramide + N-Acetyl-beta-D-galactosamine  (cytosol)
   Genes: TRUNC_050__k141_22112_47

8. N-Acetyl-D-galactosaminyl-(N-acetylneuraminyl)-D-galactosyl-D- glucosylceramide N-acetylhexosaminohydrolase, EC 3.2.1.52
   H2O + GM2 -> GM3 + N-Acetyl-beta-D-galactosamine  (cytosol)
   Genes: TRUNC_050__k141_22112_47